A KEGG organism pathway
Organism: Mycoplasma wenyonii (Prokaryotes > Bacteria > Mycoplasmatota > Mycoplasma)
Projected from a reference pathway through KEGG orthologs, so not all of it need apply to this organism.

Reaction sequence 1 (genes listed for only part of it)
(1) IMP => Xanthosine 5'-phosphate. IMP + NAD+ + H2O <=> Xanthosine 5'-phosphate + NADH + H+ (R01130, EC 1.1.1.205). Catalysed by IMP dehydrogenase: WEN_00275.
(2) Xanthosine 5'-phosphate => GMP. ATP + Xanthosine 5'-phosphate + Ammonia <=> AMP + Diphosphate + GMP (R01230, EC 6.3.5.2). Catalysed by GMP synthase (glutamine-hydrolysing): guaA (WEN_02125). Alternatively: ATP + Xanthosine 5'-phosphate + L-Glutamine + H2O <=> AMP + Diphosphate + GMP + L-Glutamate (R01231, EC 6.3.5.2). Catalysed by GMP synthase (glutamine-hydrolysing): guaA.
(3) GMP <=> GDP. ATP + GMP <=> ADP + GDP (R00332, EC 2.7.4.8). Catalysed by guanylate kinase: WEN_00845.
(4) GDP <=> GTP. Reaction R00330. No gene is listed for this step.

Reaction sequence 2 (genes listed for only part of it)
(1) ADP => dADP. dADP + Thioredoxin disulfide + H2O <=> Thioredoxin + ADP (R02017, EC 1.17.4.1). Catalysed by ribonucleoside-diphosphate reductase alpha chain: WEN_02880; ribonucleoside-diphosphate reductase beta chain: WEN_02890.
(2) dADP <=> dATP. Reaction R01137. No gene is listed for this step.
(3) New starting compound: GDP => dGDP. dGDP + Thioredoxin disulfide + H2O <=> GDP + Thioredoxin (R02019, EC 1.17.4.1). Catalysed by ribonucleoside-diphosphate reductase alpha chain: WEN_02880; ribonucleoside-diphosphate reductase beta chain: WEN_02890.
(4) dGDP <=> dGTP. Reaction R01857. No gene is listed for this step.
(5) New starting compound: CDP => dCDP. dCDP + Thioredoxin disulfide + H2O <=> Thioredoxin + CDP (R02024, EC 1.17.4.1). Catalysed by ribonucleoside-diphosphate reductase alpha chain: WEN_02880; ribonucleoside-diphosphate reductase beta chain: WEN_02890.
(6) dCDP <=> dCTP. Reaction R02326. No gene is listed for this step.
(7) New starting compound: UDP <=> dUDP. dUDP + Thioredoxin disulfide + H2O <=> Thioredoxin + UDP (R02018, EC 1.17.4.1). Catalysed by ribonucleoside-diphosphate reductase alpha chain: WEN_02880; ribonucleoside-diphosphate reductase beta chain: WEN_02890.
(8) dUDP <=> dUTP. Reaction R02331. No gene is listed for this step.

Reaction sequence 3 (genes listed for only part of it)
(1) IMP => N6-(1,2-Dicarboxyethyl)-AMP. GTP + IMP + L-Aspartate <=> GDP + Orthophosphate + N6-(1,2-Dicarboxyethyl)-AMP (R01135, EC 6.3.4.4). Catalysed by adenylosuccinate synthase: WEN_02590.
(2) N6-(1,2-Dicarboxyethyl)-AMP => AMP. N6-(1,2-Dicarboxyethyl)-AMP <=> Fumarate + AMP (R01083, EC 4.3.2.2). Catalysed by adenylosuccinate lyase: WEN_01175.
(3) AMP <=> ADP. ATP + AMP <=> 2 ADP (R00127, EC 2.7.4.3). Catalysed by adenylate kinase: WEN_01785.
(4) ADP <=> ATP. Reaction R00331. No gene is listed for this step.

Reaction sequence 4 (genes listed for only part of it)
(1) UMP <=> UDP. ATP + UMP <=> ADP + UDP (R00158, EC 2.7.4.22). Catalysed by uridylate kinase: WEN_00445.
(2) UDP <=> UTP. Reaction R00156. No gene is listed for this step.
(3) UTP => CTP. ATP + UTP + Ammonia <=> ADP + Orthophosphate + CTP (R00571, EC 6.3.4.2). Catalysed by CTP synthase: pyrG (WEN_00795). Alternatively: ATP + UTP + L-Glutamine + H2O <=> ADP + Orthophosphate + CTP + L-Glutamate (R00573, EC 6.3.4.2). Catalysed by CTP synthase: pyrG.
(4) CTP <=> CDP. Reaction R00570. No gene is listed for this step.

Further reactions
  dTMP => dTDP. ATP + dTMP <=> ADP + dTDP (R02094, EC 2.7.4.9). Catalysed by dTMP kinase: WEN_03160.
  Inosine <=> Hypoxanthine. Inosine + Orthophosphate <=> Hypoxanthine + alpha-D-Ribose 1-phosphate (R01863, EC 2.4.2.1). Catalysed by purine-nucleoside phosphorylase: WEN_00270, WEN_00960.
  Guanosine <=> Guanine. Guanosine + Orthophosphate <=> Guanine + alpha-D-Ribose 1-phosphate (R02147, EC 2.4.2.1). Catalysed by purine-nucleoside phosphorylase: WEN_00270, WEN_00960.
  Deoxyguanosine <=> Guanine. Deoxyguanosine + Orthophosphate <=> Guanine + 2-Deoxy-D-ribose 1-phosphate (R01969, EC 2.4.2.1). Catalysed by purine-nucleoside phosphorylase: WEN_00270, WEN_00960.
  dGMP <=> dGDP. ATP + dGMP <=> ADP + dGDP (R02090, EC 2.7.4.8). Catalysed by guanylate kinase: WEN_00845.
  Uracil => UMP. UMP + Diphosphate <=> Uracil + 5-Phospho-alpha-D-ribose 1-diphosphate (R00966, EC 2.4.2.9). Catalysed by uracil phosphoribosyltransferase: upp (WEN_03375).
  dUMP => dUDP. ATP + dUMP <=> ADP + dUDP (R02098, EC 2.7.4.9). Catalysed by dTMP kinase: WEN_03160.
  Deoxyuridine => dUMP. ATP + Deoxyuridine <=> ADP + dUMP (R02099, EC 2.7.1.21). Catalysed by thymidine kinase: WEN_00240.
  Thymidine => dTMP. ATP + Thymidine <=> ADP + dTMP (R01567, EC 2.7.1.21). Catalysed by thymidine kinase: WEN_00240.
  Adenosine <=> Adenine. Adenosine + Orthophosphate <=> Adenine + alpha-D-Ribose 1-phosphate (R01561, EC 2.4.2.1). Catalysed by purine-nucleoside phosphorylase: WEN_00270, WEN_00960.
  Xanthosine <=> Xanthine. Xanthosine + Orthophosphate <=> Xanthine + alpha-D-Ribose 1-phosphate (R02297, EC 2.4.2.1). Catalysed by purine-nucleoside phosphorylase: WEN_00270, WEN_00960.
  Deoxyinosine <=> Hypoxanthine. Deoxyinosine + Orthophosphate <=> Hypoxanthine + 2-Deoxy-D-ribose 1-phosphate (R02748, EC 2.4.2.1). Catalysed by purine-nucleoside phosphorylase: WEN_00270, WEN_00960.
  dAMP <=> dADP. ATP + dAMP <=> ADP + dADP (R01547, EC 2.7.4.3). Catalysed by adenylate kinase: WEN_01785.
  Deoxyadenosine <=> Adenine. Deoxyadenosine + Orthophosphate <=> Adenine + 2-Deoxy-D-ribose 1-phosphate (R02557, EC 2.4.2.1). Catalysed by purine-nucleoside phosphorylase: WEN_00270, WEN_00960.

Name of this pathway: Nucleotide metabolism - Mycoplasma wenyonii
KEGG pathway mwe01232
Class: Pathway map
